AlgaGEM (anvasquezre/cobrapy_pipeline): Ether lipid metabolism New!
Organism: an organism or community that the file does not name
5 reactions and 11 genes.

1. short-chain dehydrogenase/reductase family protein (R04360_c), EC 1.1.1.101
   O-Alkylglycerone phosphate + NADPH => 1-Alkyl-sn-glycero-3-phosphate + NADP+  (cytosol)
   Genes: CHLREDRAFT_140553

2. phospholipid/glycerol acyltransferase family protein (R04361_c), EC 2.3.1.51
   Acyl-CoA + 1-Alkyl-sn-glycero-3-phosphate => CoA_c + 2-Acyl-1-alkyl-sn-glycero-3-phosphate  (cytosol)
   Genes: CHLREDRAFT_174358

3. aminoalcoholphosphotransferase (AAPT1) (R07384_c), EC 2.7.8.1
   O-1-Alk-1-enyl-2-acyl-sn-glycero-3-phosphoethanolamine + CMP <=> 1-Alkenyl-2-acylglycerol + CDP-ethanolamine  (cytosol)
   Genes: CHLREDRAFT_79396

4. aminoalcoholphosphotransferase (AAPT1) (R06364_c), EC 2.7.8.1
   CDP-ethanolamine + 1-Alkyl-2-acylglycerol => CMP + 1-Alkyl-2-acylglycerophosphoethanolamine  (cytosol)
   Genes: CHLREDRAFT_79396

5. phospholipase D alpha 2 / PLD alpha 2 (PLDALPHA2) (PLD2) / choline phosphatase 2 (R07385_c), EC 3.1.4.4
   O-1-Alk-1-enyl-2-acyl-sn-glycero-3-phosphoethanolamine + H2O_c => 2-Acyl-1-(1-alkenyl)-sn-glycero-3-phosphate + Ethanolamine  (cytosol)
   Genes: At1g52570 or At1g55180 or At2g42010 or At3g05630 or At3g15730 or At4g11840 or At4g11850 or At5g25370